# Sulfur cycle - Pseudomonas khavaziana
KEGG pathway pkv01320
Organism: Pseudomonas khavaziana (Prokaryotes > Bacteria > other Gammaproteobacteria > Pseudomonas)
The steps and any description are KEGG's general ones. This genome's genes are matched to them by orthology.
Only part of this genome's gene assignments is listed here.
Class: Pathway map

Sulfur is one of the six most common chemical elements CHNOPS that constitute living organisms. This map shows a biogeochemical cycle of sulfur compounds and how different microorganisms are responsible for chemical transformations under different environments including atmospheric, hydrospheric and lithospheric environments. Details of chemical reactions and responsible enzymes are shown in map00920 for Sulfur metabolism. Here chemical transformations are represented by KEGG modules, including sulfur reduction from elemental sulfur to hydrogen sulfide by sulfur-reducing bacteria and archaea, sulfide oxidation from hydrogen sulfide to elemental sulfur by sulfur-oxidizing phototrophs, sulfur oxidataion from thiosulfate to sulfate by sulfur-oxidizing chemotrophs, dissimilatory sulfate reduction by sulfate-reducing bacteria and archaea, and assimilatory sulfate reduction by both prokaryotes and eukaryotes excluding animals.

## Assimilatory sulfate reduction, sulfate => H2S (module M00176, complete in this genome)
1) Sulfate => Adenylyl sulfate. ATP + Sulfate <=> Diphosphate + Adenylyl sulfate (R00529, EC 2.7.7.4). Catalysed by bifunctional enzyme CysN/CysC: cysN (QYQ93_04735); sulfate adenylyltransferase subunit 2: cysD (QYQ93_04730).
2) Adenylyl sulfate => 3'-Phosphoadenylyl sulfate. ATP + Adenylyl sulfate <=> ADP + 3'-Phosphoadenylyl sulfate (R00509, EC 2.7.1.25). Catalysed by bifunctional enzyme CysN/CysC: cysN.
3) 3'-Phosphoadenylyl sulfate => Sulfite. Reaction R02021.
4) Sulfite => Hydrogen sulfide. Reaction R00858 or R00859.

## Further reactions
Hydrogen sulfide => L-Cysteine. O-Acetyl-L-serine + Hydrogen sulfide <=> L-Cysteine + Acetate (R00897, EC 2.5.1.47). Catalysed by cysteine synthase: QYQ93_21575.

## Modules complete in this genome
Cysteine biosynthesis, serine => cysteine (M00021)
Assimilatory sulfate reduction, sulfate => H2S (M00176)
